AGORA 1.03 Clostridium celatum DSM 1785: Exchange/demand reaction
Organism: Clostridium celatum DSM 1785
148 reactions and 119 genes.

1. Demand for ATP, Cytosolic
   ATP + H2O -> ADP + H+ + phosphate  (cytosol)

2. DNA replication
   -> DNA replication  (cytosol)
   Genes: (g.32222.CDS.1765) and (g.32222.CDS.1737) and (g.32222.CDS.2112) and (g.32222.CDS.779 or g.32222.CDS.2297 or g.32222.CDS.2289 or g.32222.CDS.1308) and (g.32222.CDS.3086) and (g.32222.CDS.1325) and (g.32222.CDS.1856) and (g.32222.CDS.3168) and (g.32222.CDS.388 or g.32222.CDS.509) and (g.32222.CDS.1490) and (g.32222.CDS.1708) and (g.32222.CDS.718) and (g.32222.CDS.1761) and (g.32222.CDS.1155) and (g.32222.CDS.1329) and (g.32222.CDS.3015) and (g.32222.CDS.2560) and (g.32222.CDS.3347 or g.32222.CDS.1012 or g.32222.CDS.3359 or g.32222.CDS.3291) and (g.32222.CDS.284 or g.32222.CDS.848) and (g.32222.CDS.1617) and (g.32222.CDS.861) and (g.32222.CDS.3353)

3. Protein biosynthesis
   -> Protein biosynthesis  (cytosol)
   Genes: (g.32222.CDS.141) and (g.32222.CDS.726) and (g.32222.CDS.3032) and (g.32222.CDS.1974) and (g.32222.CDS.1127) and (g.32222.CDS.1775) and (g.32222.CDS.3384) and (g.32222.CDS.1718) and (g.32222.CDS.2970) and (g.32222.CDS.2426) and (g.32222.CDS.1885) and (g.32222.CDS.1233) and (g.32222.CDS.1500) and (g.32222.CDS.1887 or g.32222.CDS.1862) and (g.32222.CDS.792) and (g.32222.CDS.1270) and (g.32222.CDS.2931) and (g.32222.CDS.1923) and (g.32222.CDS.1548) and (g.32222.CDS.1964) and (g.32222.CDS.3286) and (g.32222.CDS.387) and (g.32222.CDS.499) and (g.32222.CDS.1195) and (g.32222.CDS.2237 or g.32222.CDS.2085 or g.32222.CDS.2822) and (g.32222.CDS.3340) and (g.32222.CDS.1385) and (g.32222.CDS.1977) and (g.32222.CDS.1883) and (g.32222.CDS.1167) and (g.32222.CDS.1297) and (g.32222.CDS.3066) and (g.32222.CDS.1164) and (g.32222.CDS.1528) and (g.32222.CDS.1941) and (g.32222.CDS.2844) and (g.32222.CDS.1387) and (g.32222.CDS.1564) and (g.32222.CDS.1553) and (g.32222.CDS.1017) and (g.32222.CDS.2738) and (g.32222.CDS.1849) and (g.32222.CDS.1322) and (g.32222.CDS.1530) and (g.32222.CDS.1364) and (g.32222.CDS.1560) and (g.32222.CDS.1967) and (g.32222.CDS.1494) and (g.32222.CDS.2734) and (g.32222.CDS.1878) and (g.32222.CDS.887 or g.32222.CDS.2124) and (g.32222.CDS.2108 or g.32222.CDS.668 or g.32222.CDS.2233) and (g.32222.CDS.2986) and (g.32222.CDS.2704 or g.32222.CDS.2886) and (g.32222.CDS.1677) and (g.32222.CDS.1507) and (g.32222.CDS.1418) and (g.32222.CDS.2934) and (g.32222.CDS.1426) and (g.32222.CDS.469) and (g.32222.CDS.1148 or g.32222.CDS.179) and (g.32222.CDS.246) and (g.32222.CDS.1202) and (g.32222.CDS.1081) and (g.32222.CDS.2359) and (g.32222.CDS.1463) and (g.32222.CDS.80) and (g.32222.CDS.2057) and (g.32222.CDS.2708) and (g.32222.CDS.1999) and (g.32222.CDS.1695)

4. RNA transcription
   -> RNA transcription  (cytosol)
   Genes: (g.32222.CDS.1768) and (g.32222.CDS.1642) and (g.32222.CDS.1889) and (g.32222.CDS.1630) and (g.32222.CDS.3326) and (g.32222.CDS.1100) and (g.32222.CDS.1412) and (g.32222.CDS.1432) and (g.32222.CDS.1356) and (g.32222.CDS.2224)

Boundary reactions, cytosol, leaves the system: 2-(Hydroxymethyl)phenol; 5-Methylthio-D-ribose; L-homocysteine.

Boundary reactions, cytosol, both ways: 4,5-dihydroxy-2,3-pentanedione; Produced biomass; Peptidoglycan polymer (n-1 subunits).

Boundary reactions, extracellular space, both ways: 1,2-Diacyl-sn-glycerol (dioctadecanoyl, n-C18:0); 1,5-Diaminopentane; meso-2,6-Diaminoheptanedioate; 2-Demethylmenaquinone 8; acetate; acetaldehyde; N-acetyl-D-glucosamine; Adenosine; Adenosylcobalamin; L-alanine; L-alanyl-L-aspartate; L-alanyl-L-glutamine; L-alanyl-L-glutamate; L-alanylglycine; L-alanyl-L-histidine; L-alanyl-L-leucine; L-alanyl-L-threonine; AMP; L-arabinose; Arbutin; L-argininium(1+); L-asparagine; L-aspartate(1-); (R)-3-hydroxybutyrate; Biotin; butyrate; calcium(2+); Cob(I)alamin; Cob(II)alamin; Cadmium; cellobiose; L-cysteinylglycine; Chloride; carbon dioxide; Co2+; chromate; Cu2+; L-cysteine; Cytidine; 2-deoxyadenosine; Deoxycytidine; Deoxyguanosine; Deoxyinosine; 2-deoxy-D-ribose; Deoxyuridine; etha; ethanol; Fe2+; Fe3+; Ferrichrome; Formate; D-Fructose; D-Galactose; galactitol; D-Glucosamine; glycolaldehyde; D-glucose; L-glutamine; L-glutamate(1-); Glycine; Glycyl-L-asparagine; Glycyl-L-aspartate; glycine betaine; Glycerol; Gly-Cys; Glycyl-L-glutamine; Glycyl-L-glutamate; Glycylleucine; Glycyl-L-methionine; Glycylphenylalanine; Glycylproline; Glycyl-L-tyrosine; Guanine; proton; Hydrogen; Water; Hydrogen sulfide; Hg2+; L-histidine; Hypoxanthine; L-isoleucine; Inosine; potassium; (R)-lactate; Lactose; L-leucine; L-lysinium(1+); Maltose; D-Mannose; D-Methionine; L-methionine; L-methionyl-L-alanine; L-methionine-R-sulfoxide; L-Methionine Sulfoxide; magnesium; Mn2+; D-Mannitol; Molybdate; Sodium; Nicotinate; Ammonium; Nitrite; Nitrate; O2; Ornithine; Lead; L-phenylalanine; Protoheme; hydrogenphosphate; propionate; L-proline; Putrescine; Pyridoxamine; Pyridoxal; Pyridoxine; Ubiquinone-8; D-ribose; Riboflavin; Salicin; D-glucitol; L-serine; Siroheme; sulfate; Spermidine; Succinate; Sucrose; Taurine; Thiamin; L-threonine; Thymidine; Trehalose; L-tryptophan; L-tyrosine; uracil; Urea; Uridine; L-valine; Zinc.

Genes: g.32222.CDS.1765, g.32222.CDS.1737, g.32222.CDS.2112, g.32222.CDS.779, g.32222.CDS.2297, g.32222.CDS.2289, g.32222.CDS.1308, g.32222.CDS.3086, g.32222.CDS.1325, g.32222.CDS.1856, g.32222.CDS.3168, g.32222.CDS.388, g.32222.CDS.509, g.32222.CDS.1490, g.32222.CDS.1708, g.32222.CDS.718, g.32222.CDS.1761, g.32222.CDS.1155, g.32222.CDS.1329, g.32222.CDS.3015, g.32222.CDS.2560, g.32222.CDS.3347, g.32222.CDS.1012, g.32222.CDS.3359, g.32222.CDS.3291, g.32222.CDS.284, g.32222.CDS.848, g.32222.CDS.1617, g.32222.CDS.861, g.32222.CDS.3353, g.32222.CDS.141, g.32222.CDS.726, g.32222.CDS.3032, g.32222.CDS.1974, g.32222.CDS.1127, g.32222.CDS.1775, g.32222.CDS.3384, g.32222.CDS.1718, g.32222.CDS.2970, g.32222.CDS.2426, g.32222.CDS.1885, g.32222.CDS.1233, g.32222.CDS.1500, g.32222.CDS.1887, g.32222.CDS.1862, g.32222.CDS.792, g.32222.CDS.1270, g.32222.CDS.2931, g.32222.CDS.1923, g.32222.CDS.1548, g.32222.CDS.1964, g.32222.CDS.3286, g.32222.CDS.387, g.32222.CDS.499, g.32222.CDS.1195, g.32222.CDS.2237, g.32222.CDS.2085, g.32222.CDS.2822, g.32222.CDS.3340, g.32222.CDS.1385, g.32222.CDS.1977, g.32222.CDS.1883, g.32222.CDS.1167, g.32222.CDS.1297, g.32222.CDS.3066, g.32222.CDS.1164, g.32222.CDS.1528, g.32222.CDS.1941, g.32222.CDS.2844, g.32222.CDS.1387, g.32222.CDS.1564, g.32222.CDS.1553, g.32222.CDS.1017, g.32222.CDS.2738, g.32222.CDS.1849, g.32222.CDS.1322, g.32222.CDS.1530, g.32222.CDS.1364, g.32222.CDS.1560, g.32222.CDS.1967, g.32222.CDS.1494, g.32222.CDS.2734, g.32222.CDS.1878, g.32222.CDS.887, g.32222.CDS.2124, g.32222.CDS.2108, g.32222.CDS.668, g.32222.CDS.2233, g.32222.CDS.2986, g.32222.CDS.2704, g.32222.CDS.2886, g.32222.CDS.1677, g.32222.CDS.1507, g.32222.CDS.1418, g.32222.CDS.2934, g.32222.CDS.1426, g.32222.CDS.469, g.32222.CDS.1148, g.32222.CDS.179, g.32222.CDS.246, g.32222.CDS.1202, g.32222.CDS.1081, g.32222.CDS.2359, g.32222.CDS.1463, g.32222.CDS.80, g.32222.CDS.2057, g.32222.CDS.2708, g.32222.CDS.1999, g.32222.CDS.1695, g.32222.CDS.1768, g.32222.CDS.1642, g.32222.CDS.1889, g.32222.CDS.1630, g.32222.CDS.3326, g.32222.CDS.1100, g.32222.CDS.1412, g.32222.CDS.1432, g.32222.CDS.1356, g.32222.CDS.2224